One subsystem of Path2Models BMID000000140336, a genome-scale metabolic model of Methanohalobium evestigatum (strain DSM 3721 / OCM 161 / Z-7303): 10 reactions and 18 genes.
The model assigns no subsystems; reactions are grouped by the KEGG pathway of their KEGG reaction, so a group may be only a fragment of its pathway. Arrows are two-way because the pipeline did not curate directions.

1. 1-(5-phospho-D-ribosyl)-ATP:diphosphate phospho-alpha-D-ribosyl-transferase, EC 2.4.2.17
   ATP + 5-phosphoribosyl diphosphate <=> diphosphate(3-) + 1-(5-phospho-D-ribosyl)-ATP  (intracellular)
   Genes: hisG [Metev_2219] or MetaCyc_GHG3_2275_MONOMER
   KEGG R01071

2. Phosphoribosyl-ATP pyrophosphohydrolase, EC 3.6.1.31
   H(+) + diphosphate(3-) + 1-(5-phosphoribosyl)-5'-AMP <=> 1-(5-phospho-D-ribosyl)-ATP + H2O  (intracellular)
   Genes: METEV_RS08905 [Metev_1778] or MetaCyc_GHG3_1825_MONOMER
   KEGG R04035

3. 5-Amino-2-oxopentanoate:2-oxoglutarate aminotransferase, EC 2.6.1.9
   3-(imidazol-4-yl)-2-oxopropyl phosphate(2-) + L-glutamate <=> L-histidinol phosphate(1-) + 2-oxoglutarate  (intracellular)
   Genes: hisC [Metev_2073] or MetaCyc_GHG3_2128_MONOMER
   KEGG R03243

4. L-Histidinol-phosphate phosphohydrolase, EC 3.1.3.15
   L-histidinol(1+) + phosphate <=> L-histidinol phosphate(1-) + H2O  (intracellular)
   Genes: MetaCyc_GHG3_2273_MONOMER
   KEGG R03013

5. D-erythro-1-(Imidazol-4-yl)glycerol 3-phosphate hydro-lyase, EC 4.2.1.19
   3-(imidazol-4-yl)-2-oxopropyl phosphate(2-) + H2O <=> D-erythro-1-(imidazol-4-yl)glycerol 3-phosphate(2-)  (intracellular)
   Genes: hisB [Metev_2217] or MetaCyc_GHG3_2273_MONOMER
   KEGG R03457

6. R04558, EC 2.4.2.-, 4.1.3.-
   H(+) + D-erythro-1-(imidazol-4-yl)glycerol 3-phosphate(2-) + 5-amino-1-(5-phospho-D-ribosyl)imidazole-4-carboxamide(2-) + L-glutamate <=> 5-[(5-phospho-1-deoxy-D-ribulos-1-ylimino)methylamino]-1-(5-phospho-D-ribosyl)imidazole-4-carboxamide + L-glutamine zwitterion  (intracellular)
   Genes: hisF [Metev_1798] or hisH [Metev_0054] or MetaCyc_GHG3_1845_MONOMER
   KEGG R04558

7. N-(5'-Phospho-D-ribosylformimino)-5-amino-1- (5''-phospho-D-ribosyl)-4-imidazolecarboxamide ketol-isomerase, EC 5.3.1.16
   1-(5-phospho-D-ribosyl)-5-[(5-phospho-D-ribosylamino)methylideneamino]imidazole-4-carboxamide(4-) <=> 5-[(5-phospho-1-deoxy-D-ribulos-1-ylimino)methylamino]-1-(5-phospho-D-ribosyl)imidazole-4-carboxamide  (intracellular)
   Genes: METEV_RS05085 [Metev_1028] or hisA [Metev_2218] or MetaCyc_GHG3_1845_MONOMER or MetaCyc_GHG3_2274_MONOMER
   KEGG R04640

8. 1-(5-phospho-D-ribosyl)-AMP 1,6-hydrolase, EC 3.5.4.19
   1-(5-phospho-D-ribosyl)-5-[(5-phospho-D-ribosylamino)methylideneamino]imidazole-4-carboxamide(4-) <=> 1-(5-phosphoribosyl)-5'-AMP + H2O  (intracellular)
   Genes: hisI [Metev_0050] or MetaCyc_GHG3_55_MONOMER
   KEGG R04037

9. L-histidinal:NAD+ oxidoreductase, EC 1.1.1.23
   H2O + L-histidinal + NAD(+) <=> 2 H(+) + NADH(2-) + L-histidine zwitterion  (intracellular)
   Genes: hisD [Metev_0178] or MetaCyc_GHG3_183_MONOMER
   KEGG R01163

10. L-Histidinol:NAD+ oxidoreductase, EC 1.1.1.23
   H(+) + NADH(2-) + L-histidinal <=> L-histidinol(1+) + NAD(+)  (intracellular)
   Genes: hisD [Metev_0178] or MetaCyc_GHG3_183_MONOMER
   KEGG R03012

Subsystem: Histidine metabolism